Xylene degradation in Bacillus anthracis str. Sterne
Subsystem of Path2Models BMID000000140250, a genome-scale metabolic model of Bacillus anthracis str. Sterne. It holds 2 reactions and 2 genes.
The model assigns no subsystems; reactions are grouped by the KEGG pathway of their KEGG reaction, so a group may be only a fragment of its pathway. Arrows are two-way because the pipeline did not curate directions.

- H(+) + NADH(2-) + acetyl-CoA(4-) <=> CoA + acetaldehyde + NAD(+) in the intracellular. acetaldehyde:NAD+ oxidoreductase (CoA-acetylating) (EC 1.2.1.10), encoded by BAS4267.
- 2-Hydroxy-5-methyl-cis,cis-muconate <=> 5-methyl-2-oxo-3-hexene-1,6-dioate in the intracellular. 2-Hydroxy-5-methyl-cis,cis-muconate 2-Oxo-5-methyl-cis-muconate isomerase (EC 5.3.2.-), encoded by BAS5226.